One subsystem of AGORA2 Escherichia coli 0 1288, a genome-scale metabolic model of Escherichia coli 0 1288, version 2.01: 32 reactions and 39 genes.

1. acyl-CoA dehydrogenase (Isobutiryl-CoA), EC 1.3.8.1
   2 isobutyryl-CoA(4-) + O2 → 2 2-Methylprop-2-enoyl-CoA + 2 H2O  (cytosol)
   Genes: BC06_RS21080
   MetaNetX MNXR428

2. (2S)-alpha-Leucine 2,3-aminomutase
   L-leucine ⇌ (3R)-beta-Leucine  (cytosol)
   Genes: BC06_RS11210

3. dihydroxy-acid dehydratase (2,3-dihydroxy-3-methylbutanoate), EC 4.2.1.9
   (R)-2,3-Dihydroxy-3-methylbutanoate → 3-methyl-2-oxobutanoate + H2O  (cytosol)
   Genes: 1005442.3.4111.peg
   MetaNetX MNXR68691

4. 3-methyl-2-oxobutanoate synthase, EC 2.3.3.13, 4.1.3.12
   3-Carboxy-3-hydroxy-4-methylpentanoate + CoA + H+ ⇌ 3-methyl-2-oxobutanoate + Acetyl-CoA + H2O  (cytosol)
   Genes: 1005442.3.68.peg
   MetaNetX MNXR3135

5. Valine Transaminase, EC 2.6.1.42, 2.6.1.6
   2-Oxoglutarate + L-valine ⇌ 3-methyl-2-oxobutanoate + L-glutamate  (cytosol)
   Genes: 1005442.3.4110_18.peg
   KEGG R01214; MetaNetX MNXR96230

6. Valine-pyruvate aminotransferase, reversible, EC 2.6.1.66
   Pyruvate + L-valine ⇌ 3-methyl-2-oxobutanoate + L-alanine  (cytosol)
   Genes: 1005442.3.3842.peg
   MetaNetX MNXR5342

7. Isoleucine Transaminase, EC 2.6.1.42
   2-Oxoglutarate + L-isoleucine ⇌ 3-methyl-2-oxopentanoate + L-glutamate  (cytosol)
   Genes: 1005442.3.4110_18.peg
   Rhea 24804; KEGG R02199; MetaNetX MNXR96228

8. 2-oxoisovalerate dehydrogenase (acylating; 3-methyl-2-oxopentanoate), EC 1.2.1.25
   3-methyl-2-oxopentanoate + CoA + NAD+ → 2-methylbutanoyl-CoA(4-) + CO2 + NADH  (cytosol)
   MetaNetX MNXR79602

9. (S)-2-methylbutanoyl-CoA:oxygen 2,3-oxidoreductase, EC 1.3.8.1
   2 2-methylbutanoyl-CoA(4-) + O2 → 2 2-methylcrotonoyl-CoA(4-) + 2 H2O  (cytosol)
   Genes: BC06_RS21080
   MetaNetX MNXR79601

10. Leucine Transaminase, EC 2.6.1.42, 2.6.1.6, 2.6.1.67
   2-Oxoglutarate + L-leucine ⇌ 4-methyl-2-oxopentanoate + L-glutamate  (cytosol)
   Genes: 1005442.3.4110_18.peg
   Rhea 18324; KEGG R01090; MetaNetX MNXR96229

11. 2-oxoisovalerate dehydrogenase (acylating; 4-methyl-2-oxopentaoate), EC 1.2.1.25
   4-methyl-2-oxopentanoate + CoA + NAD+ ⇌ CO2 + Isovaleryl-CoA + NADH  (cytosol)
   MetaNetX MNXR3955

12. 3 hydroxyisobutyrate dehydrogenase, EC 1.1.1.31
   3-hydroxy-2-methylpropanoate + NAD+ → 2-methyl-3-oxopropanoate + H+ + NADH  (cytosol)
   Genes: BC06_RS10855 or BC06_RS02960
   MetaNetX MNXR2960

13. (2R,3S)-3-methylmalate:NAD+ oxidoreductase
   D-erythro-3-Methylmalate + NAD+ → 2-Oxobutanoate + CO2 + NADH  (cytosol)
   Genes: 1005442.3.67.peg

14. (S)-2-Aceto-2-hydroxybutanoate pyruvate-lyase (carboxylating), EC 2.2.1.6
   2-Oxobutanoate + Hydroxy ethyl Thiamin diphosphate ⇌ (S)-2-Aceto-2-hydroxybutanoate + Thiamine diphosphate  (cytosol)
   Genes: 1005442.3.3766_7.peg or 1005442.3.4006_7.peg or 1005442.3.4007_6.peg or 1005442.3.4108_6.peg or 1005442.3.4109_7.peg or 1005442.3.72_6.peg or 1005442.3.73_7.peg
   MetaNetX MNXR79679

15. (S)-2-Aceto-2-hydroxybutanoate isomerase, EC 1.1.1.86, 5.4.99.3
   (S)-2-Aceto-2-hydroxybutanoate ⇌ (R)-3-Hydroxy-3-methyl-2-oxopentanoate  (cytosol)
   Genes: (WP_000024951.1 or BC06_RS03320) or (WP_000024951.1 or BC06_RS03320)
   MetaNetX MNXR76597

16. (R)-2,3-Dihydroxy-3-methylpentanoate:NADP+ oxidoreductase, EC 1.1.1.86
   (R)-2,3-Dihydroxy-3-methylpentanoate + NADP+ ⇌ (R)-3-Hydroxy-3-methyl-2-oxopentanoate + H+ + NADPH  (cytosol)
   Genes: (BC06_RS03320 or WP_000024951.1) or (BC06_RS03320 or WP_000024951.1)
   MetaNetX MNXR83171

17. ketol-acid reductoisomerase (2-Acetolactate), EC 1.1.1.86
   (S)-2-Aceto-2-hydroxybutanoate + H+ + NADPH ⇌ (R)-2,3-Dihydroxy-3-methylpentanoate + NADP+  (cytosol)
   Genes: 1005442.3.4114.peg

18. Dihydroxy-acid dehydratase (2,3-dihydroxy-3-methylpentanoate), EC 4.2.1.9
   (R)-2,3-Dihydroxy-3-methylpentanoate → 3-methyl-2-oxopentanoate + H2O  (cytosol)
   Genes: 1005442.3.4111.peg
   MetaNetX MNXR79704

19. pyruvatethiamin diphosphate acetaldehydetransferase, EC 2.2.1.6
   H+ + Pyruvate + Thiamine diphosphate → CO2 + Hydroxy ethyl Thiamin diphosphate  (cytosol)
   Genes: ((BC06_RS03350 or BC06_RS03825 or BC06_RS21910) and (BC06_RS0124360 or BC06_RS04900 or BC06_RS03345 or WP_001252744.1 or BC06_RS03830 or BC06_RS21905)) or (WP_000003820.1 or BC06_RS21745) or (WP_001315617.1 or WP_000168480.1)
   MetaNetX MNXR73600

20. 2-Acetolactate pyruvate-lyase (carboxylating), EC 2.2.1.6
   (S)-2-Acetolactate + Thiamine diphosphate ⇌ Hydroxy ethyl Thiamin diphosphate + Pyruvate  (cytosol)
   Genes: 1005442.3.3766_7.peg or 1005442.3.4006_7.peg or 1005442.3.4007_6.peg or 1005442.3.4108_6.peg or 1005442.3.4109_7.peg or 1005442.3.72_6.peg or 1005442.3.73_7.peg
   MetaNetX MNXR70454

21. acetolactate synthase, EC 2.2.1.6
   H+ + 2 Pyruvate → (S)-2-Acetolactate + CO2  (cytosol)
   Genes: WP_001315617.1 or WP_000168480.1
   MetaNetX MNXR68259

22. (S)-2-Acetolactate isomerase, EC 5.4.99.3, 1.1.1.86
   (S)-2-Acetolactate ⇌ 2-Oxo-3-hydroxyisovalerate  (cytosol)
   Genes: 1005442.3.4114.peg
   MetaNetX MNXR74397

23. ketol-acid reductoisomerase (2,3-dihydroxy-3-methylbutanoate), EC 1.1.1.86
   (R)-2,3-Dihydroxy-3-methylbutanoate + NADP+ ⇌ 2-Oxo-3-hydroxyisovalerate + H+ + NADPH  (cytosol)
   Genes: 1005442.3.4114.peg
   MetaNetX MNXR74267

24. ketol-acid reductoisomerase (2,3-dihydroxy-3-methylbutanoate), EC 1.1.1.86
   (R)-2,3-Dihydroxy-3-methylbutanoate + NADP+ ⇌ (S)-2-Acetolactate + H+ + NADPH  (cytosol)
   Genes: 1005442.3.4114.peg
   MetaNetX MNXR69294

25. Lipoamide synthase, EC 1.2.4.1
   S-Acetyldihydrolipoamide + Thiamine diphosphate → Hydroxy ethyl Thiamin diphosphate + lipoamide  (cytosol)
   Genes: WP_000003820.1 or BC06_RS21745
   MetaNetX MNXR79609

26. 3-isopropylmalate dehydrogenase (EC 1.1.1.85)
   3-Carboxy-2-hydroxy-4-methylpentanoate + NAD+ ⇌ 3-Carboxy-4-methyl-2-oxopentanoate + H+ + NADH  (cytosol)
   Genes: 1005442.3.67.peg
   MetaNetX MNXR3132

27. 2-Oxo-4-methyl-3-carboxypentanoate decarboxylation, EC 1.1.1.85
   3-Carboxy-4-methyl-2-oxopentanoate + H+ → 4-methyl-2-oxopentanoate + CO2  (cytosol)
   MetaNetX MNXR3962

28. 3-isopropylmalate dehydratase, EC 4.2.1.33
   3-Carboxy-2-hydroxy-4-methylpentanoate ⇌ 2-Isopropylmaleate + H2O  (cytosol)
   Genes: 1005442.3.65_16.peg or 1005442.3.66_15.peg
   MetaNetX MNXR3134

29. 2-isopropylmalate hydratase, EC 4.2.1.33
   2-Isopropylmaleate + H2O ⇌ 3-Carboxy-3-hydroxy-4-methylpentanoate  (cytosol)
   Genes: 1005442.3.65_16.peg or 1005442.3.66_15.peg
   MetaNetX MNXR3133

30. 2-Methylacetyl-CoA thiolase, EC 2.3.1.16
   2-methylacetoacetyl-CoA(4-) + CoA → Acetyl-CoA + Propanoyl-CoA  (cytosol)
   Genes: BC06_RS10850 or BC06_RS02965 or BC06_RS11395
   MetaNetX MNXR342

31. Methylmalonyl Coenzyme A Decarboxylase, EC 4.1.1.9
   H+ + (S)-methylmalonyl-CoA(5-) → CO2 + Propanoyl-CoA  (cytosol)
   Genes: WP_000122063.1 or BC06_RS08005
   MetaNetX MNXR74464

32. (2R,3S)-2-methylmalyl-CoA hydro-lyase (2-methylfumaryl-CoA-forming)
   L-erythro-3-Methylmalyl-CoA ⇌ H2O + H+ + Mesaconyl-CoA  (cytosol)
   Genes: BC06_RS02960 or BC06_RS10855

Subsystem: Valine, leucine, and isoleucine metabolism